Histidine metabolism in Dehalococcoides mccartyi 195
Subsystem of Dehalococcoides_ethenogenes_195_SEED_model (yw595/SEED), a genome-scale metabolic model of Dehalococcoides mccartyi 195. It holds 5 reactions and 5 genes.
The model file names no subsystems; reactions are grouped by the subsystem or pathway that their identifiers have in BiGG, VMH, KEGG or MetaCyc, so a group may be only a fragment of its pathway.

- ATP + PRPP → PPi + Phosphoribosyl-ATP in the cytosol. 1-(5-Phospho-D-ribosyl)-ATP:pyrophosphate phosphoribosyl-transferase (EC 2.4.2.17), encoded by peg.944 and peg.945.
- H2O + Phosphoribosyl-ATP → PPi + Phosphoribosyl-AMP in the cytosol. Phosphoribosyl-ATP pyrophosphohydrolase (EC 3.6.1.31), encoded by peg.493.
- H2O + L-histidinol-phosphate → Phosphate + H+ + L-Histidinol in the cytosol. L-Histidinol-phosphate phosphohydrolase (EC 3.1.3.15), encoded by GAPFILLING.
- NAD + L-Histidinol ⇌ NADH + H+ + L-Histidinal in the cytosol. L-Histidinol:NAD+ oxidoreductase (EC 1.1.1.23), encoded by peg.943.
- H2O + NAD + L-Histidinal ⇌ NADH + 2 H+ + L-Histidine in the cytosol. L-Histidinal:NAD+ oxidoreductase (EC 1.1.1.23), encoded by peg.943.